One subsystem of Lactobacillus sakei subsp. carnosus DSM 15831 (Tjmoutinho/Lactobacillus), a genome-scale metabolic model of Latilactobacillus sakei subsp. carnosus DSM 15831: 95 reactions and 67 genes.
The model file names no subsystems; reactions are grouped by the subsystem or pathway that their identifiers have in BiGG, VMH, KEGG or MetaCyc, so a group may be only a fragment of its pathway.

1. L-methionine R-oxide transport via ABC system
   H2O [cytosol] + ATP [cytosol] + L-methionine R-oxide [extracellular] -> ADP [cytosol] + Phosphate [cytosol] + H+ [cytosol] + L-methionine R-oxide [cytosol]
   Genes: 525363_._3_._peg_._659 and 525363_._3_._peg_._660

2. Lead (Pb+2) ABC transporter
   H2O [cytosol] + ATP [cytosol] + Pb [cytosol] -> ADP [cytosol] + Phosphate [cytosol] + H+ [cytosol] + Pb [extracellular]
   Genes: 525363_._3_._peg_._1593 or 525363_._3_._peg_._218 or 525363_._3_._peg_._452 or 525363_._3_._peg_._909 or 525363_._3_._peg_._941

3. oligopeptide-transporting ATPase, EC 3.6.3.23, 3.A.1.5.-
   H2O [cytosol] + ATP [cytosol] + L-alanylglycine [extracellular] -> ADP [cytosol] + Phosphate [cytosol] + H+ [cytosol] + L-alanylglycine [cytosol]
   Genes: 525363_._3_._peg_._1193 or 525363_._3_._peg_._1191 or 525363_._3_._peg_._1192 or (525363_._3_._peg_._1189 or 525363_._3_._peg_._1919)

4. Dipeptide transport via ABC system (ala-thr), EC 3.A.1.5.-
   H2O [cytosol] + ATP [cytosol] + ala-L-Thr-L [extracellular] -> ADP [cytosol] + Phosphate [cytosol] + H+ [cytosol] + ala-L-Thr-L [cytosol]
   Genes: 525363_._3_._peg_._1193 or 525363_._3_._peg_._1191 or 525363_._3_._peg_._1192 or (525363_._3_._peg_._1189 or 525363_._3_._peg_._1919)

5. Dipeptide transport via ABC system (ala-glu), EC 3.A.1.5.-
   H2O [cytosol] + ATP [cytosol] + ala-L-glu-L [extracellular] -> ADP [cytosol] + Phosphate [cytosol] + H+ [cytosol] + ala-L-glu-L [cytosol]
   Genes: 525363_._3_._peg_._1193 or 525363_._3_._peg_._1191 or 525363_._3_._peg_._1192 or (525363_._3_._peg_._1189 or 525363_._3_._peg_._1919)

6. salicin transport via PEP:Pyr PTS
   Phosphoenolpyruvate [cytosol] + Salicin [extracellular] <-> Pyruvate [cytosol] + Salicin-6P [cytosol]
   Genes: 525363_._3_._peg_._552 and 525363_._3_._peg_._552 and 525363_._3_._peg_._552 and 525363_._3_._peg_._907

7. D-glucosamine transport via PEP:Pyr PTS
   Phosphoenolpyruvate [cytosol] + GLUM [extracellular] <-> Pyruvate [cytosol] + D-Glucosamine phosphate [cytosol]
   Genes: 525363_._3_._peg_._907

8. D-fructose transport via PEP:Pyr PTS
   Phosphoenolpyruvate [cytosol] + D-Fructose [extracellular] <-> Pyruvate [cytosol] + D-fructose-1-phosphate [cytosol]
   Genes: 525363_._3_._peg_._38 and 525363_._3_._peg_._38 and 525363_._3_._peg_._38 and 525363_._3_._peg_._907

9. mannitol transport via PEP:Pyr PTS
   Phosphoenolpyruvate [cytosol] + D-Mannitol [extracellular] <-> Pyruvate [cytosol] + D-mannitol-1-phosphate [cytosol]
   Genes: 525363_._3_._peg_._907

10. maltose transport via PEP:Pyr PTS
   Phosphoenolpyruvate [cytosol] + Maltose [extracellular] <-> Pyruvate [cytosol] + maltose-6-phosphate [cytosol]
   Genes: 525363_._3_._peg_._907

11. sucrose transport via PEP:Pyr PTS
   Phosphoenolpyruvate [cytosol] + Sucrose [extracellular] <-> Pyruvate [cytosol] + 6-Phosphosucrose [cytosol]
   Genes: 525363_._3_._peg_._1598 and 525363_._3_._peg_._1598 and 525363_._3_._peg_._907

12. Galactitol transport via PEP:Pyr PTS
   Phosphoenolpyruvate [cytosol] + Dulcose [extracellular] <-> Pyruvate [cytosol] + Galactitol 1-phosphate [cytosol]
   Genes: 525363_._3_._peg_._907

13. N-Acetyl-D-glucosamine transport via PEP:Pyr PTS
   Phosphoenolpyruvate [cytosol] + N-Acetyl-D-glucosamine [extracellular] <-> Pyruvate [cytosol] + N-Acetyl-D-glucosamine 6-phosphate [cytosol]
   Genes: 525363_._3_._peg_._1020 and 525363_._3_._peg_._1020 and 525363_._3_._peg_._907

14. arbutin transport via PEP:Pyr PTS
   Phosphoenolpyruvate [cytosol] + Ursin [extracellular] <-> Pyruvate [cytosol] + Arbutin-6P [cytosol]
   Genes: 525363_._3_._peg_._552 and 525363_._3_._peg_._552 and 525363_._3_._peg_._552 and 525363_._3_._peg_._907

15. D-sorbitol transport via PEP:Pyr PTS
   Phosphoenolpyruvate [cytosol] + Sorbitol [extracellular] <-> Pyruvate [cytosol] + Sorbitol 6-phosphate [cytosol]
   Genes: 525363_._3_._peg_._907

16. D-mannose transport via PEP:Pyr PTS
   Phosphoenolpyruvate [cytosol] + D-Mannose [extracellular] <-> Pyruvate [cytosol] + D-mannose-6-phosphate [cytosol]
   Genes: 525363_._3_._peg_._2021 or (525363_._3_._peg_._2019 and 525363_._3_._peg_._2019 and 525363_._3_._peg_._2020 and 525363_._3_._peg_._907)

17. D-glucose transport via PEP:Pyr PTS
   D-Glucose [extracellular] + Phosphoenolpyruvate [cytosol] <-> Pyruvate [cytosol] + D-glucose-6-phosphate [cytosol]
   Genes: 525363_._3_._peg_._907

18. trehalose transport via PEP:Pyr PTS
   Phosphoenolpyruvate [cytosol] + TRHL [extracellular] <-> Pyruvate [cytosol] + Trehalose 6-phosphate [cytosol]
   Genes: 525363_._3_._peg_._1736 and 525363_._3_._peg_._1736 and 525363_._3_._peg_._907

19. cellobiose transport via PEP:Pyr PTS
   Phosphoenolpyruvate [cytosol] + CELB [extracellular] <-> Pyruvate [cytosol] + cellobiose 6-phoshate [cytosol]
   Genes: ((525363_._3_._peg_._1538 or 525363_._3_._peg_._320 or 525363_._3_._peg_._912) and 525363_._3_._peg_._828) or 525363_._3_._peg_._605

20. Cadmium-translocating P-type ATPase, EC 3.6.3.3, 3.6.3.46, 3.A.3.-.-
   H2O [cytosol] + ATP [cytosol] + Cd2+ [cytosol] -> ADP [cytosol] + Phosphate [cytosol] + H+ [cytosol] + Cd2+ [extracellular]
   Genes: 525363_._3_._peg_._1593 or 525363_._3_._peg_._218 or 525363_._3_._peg_._452 or 525363_._3_._peg_._909 or 525363_._3_._peg_._941

21. H2Ot5
   H2O [cytosol] -> H2O [extracellular]

22. Na+/glutamate symport
   L-Glutamate [extracellular] + Na+ [extracellular] <-> L-Glutamate [cytosol] + Na+ [cytosol]
   Genes: 525363_._3_._peg_._2018

23. L-arabinose transport via proton symport
   H+ [extracellular] + L-Arabinose [extracellular] <-> H+ [cytosol] + L-Arabinose [cytosol]
   Genes: 525363_._3_._peg_._1664 or 525363_._3_._peg_._1665

24. oligopeptide-transporting ATPase, EC 3.6.3.23, 3.A.1.5.-
   H2O [cytosol] + ATP [cytosol] + Cys-Gly [extracellular] -> ADP [cytosol] + Phosphate [cytosol] + H+ [cytosol] + Cys-Gly [cytosol]
   Genes: 525363_._3_._peg_._1193 or 525363_._3_._peg_._1191 or 525363_._3_._peg_._1192 or (525363_._3_._peg_._1189 or 525363_._3_._peg_._1919)

25. D-gluconate transport via proton symport, reversible
   H+ [extracellular] + GLCN [extracellular] <-> H+ [cytosol] + GLCN [cytosol]
   Genes: 525363_._3_._peg_._142

26. arginine/ornithine antiporter
   L-Arginine [extracellular] + Ornithine [cytosol] <-> L-Arginine [cytosol] + Ornithine [extracellular]
   Genes: 525363_._3_._peg_._1459 or 525363_._3_._peg_._628 or 525363_._3_._peg_._630

27. oligopeptide-transporting ATPase, EC 3.6.3.23, 3.A.1.5.-
   H2O [cytosol] + ATP [cytosol] + Gly-Met [extracellular] -> ADP [cytosol] + Phosphate [cytosol] + H+ [cytosol] + Gly-Met [cytosol]
   Genes: 525363_._3_._peg_._1193 or 525363_._3_._peg_._1191 or 525363_._3_._peg_._1192 or (525363_._3_._peg_._1189 or 525363_._3_._peg_._1919)

28. phosphate-transporting ATPase, EC 3.6.3.27, 3.A.1.7.-, 7.3.2.1
   H2O [cytosol] + ATP [cytosol] + Phosphate [extracellular] <-> ADP [cytosol] + 2 Phosphate [cytosol] + H+ [cytosol]
   Genes: (525363_._3_._peg_._1966 or 525363_._3_._peg_._1967) and (525363_._3_._peg_._1970 or 525363_._3_._peg_._953) and 525363_._3_._peg_._1968 and 525363_._3_._peg_._1969

29. nonpolar-amino-acid-transporting ATPase, EC 3.6.3.22
   H2O [cytosol] + ATP [cytosol] + L-Methionine [extracellular] -> ADP [cytosol] + Phosphate [cytosol] + L-Methionine [cytosol] + H+ [cytosol]
   Genes: 525363_._3_._peg_._659 and 525363_._3_._peg_._660

30. Choline ABC transport
   H2O [cytosol] + ATP [cytosol] + Choline sulfate [extracellular] -> ADP [cytosol] + Phosphate [cytosol] + H+ [cytosol] + Choline sulfate [cytosol]
   Genes: 525363_._3_._peg_._1104

31. zinc transport via ABC system, EC 3.A.1.15.-, 7.2.2.s
   H2O [cytosol] + ATP [cytosol] + Zn2+ [extracellular] -> ADP [cytosol] + Phosphate [cytosol] + Zn2+ [cytosol] + H+ [cytosol]
   Genes: 525363_._3_._peg_._126

32. choline transport via ABC system
   H2O [cytosol] + ATP [cytosol] + Choline [extracellular] -> ADP [cytosol] + Phosphate [cytosol] + H+ [cytosol] + Choline [cytosol]
   Genes: 525363_._3_._peg_._1104

33. oligopeptide-transporting ATPase, EC 3.6.3.23, 3.A.1.5.-
   H2O [cytosol] + ATP [cytosol] + ala-L-asp-L [extracellular] -> ADP [cytosol] + Phosphate [cytosol] + H+ [cytosol] + ala-L-asp-L [cytosol]
   Genes: 525363_._3_._peg_._1193 or 525363_._3_._peg_._1191 or 525363_._3_._peg_._1192 or (525363_._3_._peg_._1189 or 525363_._3_._peg_._1919)

34. Gly-Phe ABC transporters, EC 3.A.1.5.-
   H2O [cytosol] + ATP [cytosol] + Gly-Phe [extracellular] -> ADP [cytosol] + Phosphate [cytosol] + H+ [cytosol] + Gly-Phe [cytosol]
   Genes: 525363_._3_._peg_._1193 or 525363_._3_._peg_._1191 or 525363_._3_._peg_._1192 or (525363_._3_._peg_._1189 or 525363_._3_._peg_._1919)

35. SERt2, EC 2.A.42.-.-
   L-Serine [extracellular] + H+ [extracellular] <-> L-Serine [cytosol] + H+ [cytosol]
   Genes: 525363_._3_._peg_._1510

36. D-xylose transport in via proton symport
   H+ [extracellular] + Xylose [extracellular] <-> H+ [cytosol] + Xylose [cytosol]
   Genes: 525363_._3_._peg_._1664 or 525363_._3_._peg_._1665

37. D-methionine transport via ABC system, EC 7.4.2.j
   H2O [cytosol] + ATP [cytosol] + D-Methionine [extracellular] -> ADP [cytosol] + Phosphate [cytosol] + H+ [cytosol] + D-Methionine [cytosol]
   Genes: 525363_._3_._peg_._659 and 525363_._3_._peg_._660

38. Butyro-betaine ABC transport
   H2O [cytosol] + ATP [cytosol] + Butyro-betaine [extracellular] -> ADP [cytosol] + Phosphate [cytosol] + H+ [cytosol] + Butyro-betaine [cytosol]
   Genes: (525363_._3_._peg_._1673 or 525363_._3_._peg_._315) and (525363_._3_._peg_._1673 or 525363_._3_._peg_._316) and 525363_._3_._peg_._314

39. Gly-Cys ABC transporters, EC 3.A.1.5.-
   H2O [cytosol] + ATP [cytosol] + Gly-Cys [extracellular] -> ADP [cytosol] + Phosphate [cytosol] + H+ [cytosol] + Gly-Cys [cytosol]
   Genes: 525363_._3_._peg_._1193 or 525363_._3_._peg_._1191 or 525363_._3_._peg_._1192 or (525363_._3_._peg_._1189 or 525363_._3_._peg_._1919)

40. Xanthine ion-coupled transport, EC 2.A.40.-.-
   H+ [extracellular] + XAN [extracellular] <-> H+ [cytosol] + XAN [cytosol]
   Genes: 525363_._3_._peg_._270

41. oligopeptide-transporting ATPase, EC 3.6.3.23, 3.A.1.5.-
   H2O [cytosol] + ATP [cytosol] + Gly-Gln [extracellular] -> ADP [cytosol] + Phosphate [cytosol] + H+ [cytosol] + Gly-Gln [cytosol]
   Genes: 525363_._3_._peg_._1193 or 525363_._3_._peg_._1191 or 525363_._3_._peg_._1192 or (525363_._3_._peg_._1189 or 525363_._3_._peg_._1919)

42. allantoin transport in via proton symport
   H+ [extracellular] + Allantoin [extracellular] <-> H+ [cytosol] + Allantoin [cytosol]
   Genes: 525363_._3_._peg_._1746

43. D-galactose transport in via proton symport
   H+ [extracellular] + Galactose [extracellular] <-> H+ [cytosol] + Galactose [cytosol]
   Genes: 525363_._3_._peg_._1664 or 525363_._3_._peg_._1665

44. cytosine transport in via proton symport
   H+ [extracellular] + Cytosine [extracellular] <-> H+ [cytosol] + Cytosine [cytosol]
   Genes: 525363_._3_._peg_._1746

45. Thiamine transporter
   H+ [extracellular] + Thiamin [extracellular] <-> H+ [cytosol] + Thiamin [cytosol]
   Genes: 525363_._3_._peg_._1746

46. L-lysine reversible transport via proton symport
   L-Lysine [extracellular] + H+ [extracellular] <-> L-Lysine [cytosol] + H+ [cytosol]
   Genes: 525363_._3_._peg_._1625

47. Glycine betaine transport via ABC system, EC 3.A.1.12.-
   H2O [cytosol] + ATP [cytosol] + BET [extracellular] -> ADP [cytosol] + Phosphate [cytosol] + H+ [cytosol] + BET [cytosol]
   Genes: ((525363_._3_._peg_._1673 or 525363_._3_._peg_._315) and (525363_._3_._peg_._1673 or 525363_._3_._peg_._316) and 525363_._3_._peg_._314) or 525363_._3_._peg_._314

48. Gly-Try ABC transporters, EC 3.A.1.5.-
   H2O [cytosol] + ATP [cytosol] + Gly-Tyr [extracellular] -> ADP [cytosol] + Phosphate [cytosol] + H+ [cytosol] + Gly-Tyr [cytosol]
   Genes: 525363_._3_._peg_._1193 or 525363_._3_._peg_._1191 or 525363_._3_._peg_._1192 or (525363_._3_._peg_._1189 or 525363_._3_._peg_._1919)

49. ATP phosphohydrolase (ferric-ion-transporting), EC 3.6.3.30, 7.2.2.e
   H2O [cytosol] + ATP [cytosol] + fe3 [extracellular] -> ADP [cytosol] + Phosphate [cytosol] + H+ [cytosol] + fe3 [cytosol]

50. Proton sodium antiport
   H+ [cytosol] + Na+ [extracellular] <-> H+ [extracellular] + Na+ [cytosol]
   Genes: 525363_._3_._peg_._307 or (525363_._3_._peg_._1579 or 525363_._3_._peg_._1837) or (525363_._3_._peg_._1579 or 525363_._3_._peg_._1837)

51. manganese transport in via proton symport, EC 2.A.55.-.-
   Mn2+ [extracellular] + H+ [extracellular] -> Mn2+ [cytosol] + H+ [cytosol]
   Genes: 525363_._3_._peg_._311 or 525363_._3_._peg_._530

52. cobalt transport in/out via permease (no H+)
   Co2+ [cytosol] <-> Co2+ [extracellular]
   Genes: 525363_._3_._peg_._1994 or 525363_._3_._peg_._246

53. arsenobetaine transport in via ABC system
   H2O [cytosol] + ATP [cytosol] + ARSENOBETAINE [extracellular] -> ADP [cytosol] + Phosphate [cytosol] + H+ [cytosol] + ARSENOBETAINE [cytosol]
   Genes: (525363_._3_._peg_._1673 or 525363_._3_._peg_._315) and (525363_._3_._peg_._1673 or 525363_._3_._peg_._316) and 525363_._3_._peg_._314

54. L-methionine S-oxide transport via ABC system
   H2O [cytosol] + ATP [cytosol] + L-Methionine S-oxide [extracellular] -> ADP [cytosol] + Phosphate [cytosol] + H+ [cytosol] + L-Methionine S-oxide [cytosol]
   Genes: 525363_._3_._peg_._659 and 525363_._3_._peg_._660

55. Mercury (Hg+2) ABC transporter
   H2O [cytosol] + ATP [cytosol] + Hg2+ [cytosol] -> ADP [cytosol] + Phosphate [cytosol] + H+ [cytosol] + Hg2+ [extracellular]
   Genes: 525363_._3_._peg_._1593 or 525363_._3_._peg_._218 or 525363_._3_._peg_._452 or 525363_._3_._peg_._909 or 525363_._3_._peg_._941

56. oligopeptide-transporting ATPase, EC 3.6.3.23, 3.A.1.5.-
   H2O [cytosol] + ATP [cytosol] + Ala-Leu [extracellular] -> ADP [cytosol] + Phosphate [cytosol] + H+ [cytosol] + Ala-Leu [cytosol]
   Genes: 525363_._3_._peg_._1193 or 525363_._3_._peg_._1191 or 525363_._3_._peg_._1192 or (525363_._3_._peg_._1189 or 525363_._3_._peg_._1919)

57. oligopeptide-transporting ATPase, EC 3.6.3.23
   H2O [cytosol] + ATP [cytosol] + gly-asp-L [extracellular] -> ADP [cytosol] + Phosphate [cytosol] + H+ [cytosol] + gly-asp-L [cytosol]
   Genes: 525363_._3_._peg_._1193 or 525363_._3_._peg_._1191 or 525363_._3_._peg_._1192 or (525363_._3_._peg_._1189 or 525363_._3_._peg_._1919)

58. monosaccharide-transporting ATPase, EC 3.6.3.17
   H2O [cytosol] + ATP [cytosol] + D-Ribose [extracellular] -> ADP [cytosol] + Phosphate [cytosol] + H+ [cytosol] + D-Ribose [cytosol]
   Genes: 525363_._3_._peg_._1557

59. Hypoxanthine ion-coupled transport
   H+ [extracellular] + HYXN [extracellular] <-> H+ [cytosol] + HYXN [cytosol]
   Genes: 525363_._3_._peg_._1025 or 525363_._3_._peg_._1451 or 525363_._3_._peg_._340

60. Crotono-betaine ABC transport
   H2O [cytosol] + ATP [cytosol] + crotonobetaine [extracellular] -> ADP [cytosol] + Phosphate [cytosol] + H+ [cytosol] + crotonobetaine [cytosol]
   Genes: (525363_._3_._peg_._1673 or 525363_._3_._peg_._315) and (525363_._3_._peg_._1673 or 525363_._3_._peg_._316) and 525363_._3_._peg_._314

61. Dipeptide transport via ABC system (gly-pro-L), EC 3.A.1.5.-
   H2O [cytosol] + ATP [cytosol] + gly-pro-L [extracellular] -> ADP [cytosol] + Phosphate [cytosol] + H+ [cytosol] + gly-pro-L [cytosol]
   Genes: 525363_._3_._peg_._1193 or 525363_._3_._peg_._1191 or 525363_._3_._peg_._1192 or (525363_._3_._peg_._1189 or 525363_._3_._peg_._1919)

62. Gly-Leu ABC transporters, EC 3.A.1.5.-
   H2O [cytosol] + ATP [cytosol] + Gly-Leu [extracellular] -> ADP [cytosol] + Phosphate [cytosol] + H+ [cytosol] + Gly-Leu [cytosol]
   Genes: 525363_._3_._peg_._1193 or 525363_._3_._peg_._1191 or 525363_._3_._peg_._1192 or (525363_._3_._peg_._1189 or 525363_._3_._peg_._1919)

63. Biotin ABC transporter
   H2O [cytosol] + ATP [cytosol] + BIOT [extracellular] -> ADP [cytosol] + Phosphate [cytosol] + H+ [cytosol] + BIOT [cytosol]
   Genes: 525363_._3_._peg_._1370

64. ABC-type manganese permease complex, EC 3.6.3.35, 3.A.1.15.-, 7.2.2.c
   H2O [cytosol] + ATP [cytosol] + Mn2+ [extracellular] -> ADP [cytosol] + Phosphate [cytosol] + Mn2+ [cytosol] + H+ [cytosol]
   Genes: 525363_._3_._peg_._1531 and 525363_._3_._peg_._1532 and 525363_._3_._peg_._1533

65. O2 transport via diffusion
   O2 [extracellular] <-> O2 [cytosol]

66. Dipeptide transport via ABC system (gly-glu)
   H2O [cytosol] + ATP [cytosol] + gly-glu-L [extracellular] -> ADP [cytosol] + Phosphate [cytosol] + H+ [cytosol] + gly-glu-L [cytosol]
   Genes: 525363_._3_._peg_._1193 or 525363_._3_._peg_._1191 or 525363_._3_._peg_._1192 or (525363_._3_._peg_._1189 or 525363_._3_._peg_._1919)

67. oligopeptide-transporting ATPase, EC 3.6.3.23, 3.A.1.5.-
   H2O [cytosol] + ATP [cytosol] + Ala-Gln [extracellular] -> ADP [cytosol] + Phosphate [cytosol] + H+ [cytosol] + Ala-Gln [cytosol]
   Genes: 525363_._3_._peg_._1193 or 525363_._3_._peg_._1191 or 525363_._3_._peg_._1192 or (525363_._3_._peg_._1189 or 525363_._3_._peg_._1919)

68. Uracil permease, EC 2.A.40.-.-
   H+ [extracellular] + Uracil [extracellular] <-> H+ [cytosol] + Uracil [cytosol]
   Genes: 525363_._3_._peg_._1746 or 525363_._3_._peg_._470

69. Dipeptide transport via ABC system (met-ala), EC 3.A.1.5.-
   H2O [cytosol] + ATP [cytosol] + met-L-ala-L [extracellular] -> ADP [cytosol] + Phosphate [cytosol] + H+ [cytosol] + met-L-ala-L [cytosol]
   Genes: 525363_._3_._peg_._1193 or 525363_._3_._peg_._1191 or 525363_._3_._peg_._1192 or (525363_._3_._peg_._1189 or 525363_._3_._peg_._1919)

70. Dipeptide transport via ABC system (gly-asn), EC 3.A.1.5.-
   H2O [cytosol] + ATP [cytosol] + gly-asn-L [extracellular] -> ADP [cytosol] + Phosphate [cytosol] + H+ [cytosol] + gly-asn-L [cytosol]
   Genes: 525363_._3_._peg_._1193 or 525363_._3_._peg_._1191 or 525363_._3_._peg_._1192 or (525363_._3_._peg_._1189 or 525363_._3_._peg_._1919)

71. Potassium uptake, EC 1.A.1.-.-
   K+ [extracellular] <-> K+ [cytosol]
   Genes: 525363_._3_._peg_._742

72. oligopeptide-transporting ATPase, EC 3.6.3.23, 3.A.1.5.-
   H2O [cytosol] + ATP [cytosol] + Ala-His [extracellular] -> ADP [cytosol] + Phosphate [cytosol] + H+ [cytosol] + Ala-His [cytosol]
   Genes: 525363_._3_._peg_._1193 or 525363_._3_._peg_._1191 or 525363_._3_._peg_._1192 or (525363_._3_._peg_._1189 or 525363_._3_._peg_._1919)

73. Myo-inositol transporter 1
   H+ [extracellular] + L-Inositol [extracellular] <-> H+ [cytosol] + L-Inositol [cytosol]
   Genes: 525363_._3_._peg_._717

74. CO2 transporter via diffusion
   CO2 [extracellular] <-> CO2 [cytosol]

75. folate transport via proton simport
   H+ [extracellular] + Folate [extracellular] -> H+ [cytosol] + Folate [cytosol]

76. CoA transporter
   CoA [extracellular] -> CoA [cytosol]

77. spermidine transport via ABC system, EC 3.6.3.31
   H2O [cytosol] + ATP [cytosol] + Spermidine [extracellular] -> ADP [cytosol] + Phosphate [cytosol] + H+ [cytosol] + Spermidine [cytosol]

78. Octadecanoate transport via proton symport
   H+ [extracellular] + ocdca [extracellular] -> H+ [cytosol] + ocdca [cytosol]

79. chlorideion transport out via diffusion
   Cl- [extracellular] -> Cl- [cytosol]

80. Heme transport via ABC system
   H2O [cytosol] + ATP [cytosol] + Heme [extracellular] -> ADP [cytosol] + Phosphate [cytosol] + Heme [cytosol] + H+ [cytosol]

81. sulfate transport in via proton symport, EC 2.A.53.-.-
   Sulfate [extracellular] + H+ [extracellular] -> Sulfate [cytosol] + H+ [cytosol]

82. Transport of putrescine, extracellular
   H+ [extracellular] + Putrescine [extracellular] -> H+ [cytosol] + Putrescine [cytosol]

83. L-valine transport in via proton symport
   H+ [extracellular] + L-Valine [extracellular] -> H+ [cytosol] + L-Valine [cytosol]

84. Menaquinone transport
   Menaquinone 7 [extracellular] -> Menaquinone 7 [cytosol]

85. nonpolar-amino-acid-transporting ATPase, EC 3.6.3.22
   H2O [cytosol] + ATP [cytosol] + L-Isoleucine [extracellular] -> ADP [cytosol] + Phosphate [cytosol] + H+ [cytosol] + L-Isoleucine [cytosol]

86. ARGt2
   L-Arginine [extracellular] + H+ [extracellular] -> L-Arginine [cytosol] + H+ [cytosol]

87. M-diaminopimelic acid ABC transport, EC 7.4.2.-
   H2O [cytosol] + ATP [cytosol] + meso-2,6-Diaminopimelate [extracellular] -> ADP [cytosol] + Phosphate [cytosol] + H+ [cytosol] + meso-2,6-Diaminopimelate [cytosol]

88. NADP transporter
   NADP [extracellular] -> NADP [cytosol]

89. L-tryptophan transport in via proton symport, EC 2.A.3.1.-
   L-Tryptophan [extracellular] + H+ [extracellular] -> L-Tryptophan [cytosol] + H+ [cytosol]

90. calcium transport in/out via proton antiporter, EC 2.A.19.-.-
   Ca2+ [extracellular] + H+ [cytosol] -> Ca2+ [cytosol] + H+ [extracellular]

91. riboflavin transport in via proton symport
   H+ [extracellular] + Riboflavin [extracellular] -> H+ [cytosol] + Riboflavin [cytosol]

92. Copper transport via ABC system
   H2O [cytosol] + ATP [cytosol] + Cu2+ [extracellular] -> ADP [cytosol] + Phosphate [cytosol] + Cu2+ [cytosol] + H+ [cytosol]
   Genes: 525363_._3_._peg_._1593 or 525363_._3_._peg_._218 or 525363_._3_._peg_._452 or 525363_._3_._peg_._909 or 525363_._3_._peg_._941

93. Copper-transporting ATPase, EC 3.6.3.-, 3.6.3.4, 3.A.3.-.-
   H2O [cytosol] + ATP [cytosol] + Cu2+ [cytosol] -> ADP [cytosol] + Phosphate [cytosol] + Cu2+ [extracellular] + H+ [cytosol]
   Genes: 525363_._3_._peg_._1593 or 525363_._3_._peg_._218 or 525363_._3_._peg_._452 or 525363_._3_._peg_._909 or 525363_._3_._peg_._941

94. Mg2+-importing ATPase, EC 3.6.3.2, 7.2.2.m
   H2O [cytosol] + ATP [cytosol] + Mg [extracellular] -> ADP [cytosol] + Phosphate [cytosol] + H+ [cytosol] + Mg [cytosol]

95. magnesium transport in/out via permease (no H+), EC 1.A.35.-.-
   Mg [cytosol] <-> Mg [extracellular]
   Genes: 525363_._3_._peg_._1994 or 525363_._3_._peg_._246

Genes: 525363_._3_._peg_._659, 525363_._3_._peg_._660, 525363_._3_._peg_._1593, 525363_._3_._peg_._218, 525363_._3_._peg_._452, 525363_._3_._peg_._909, 525363_._3_._peg_._941, 525363_._3_._peg_._1193, 525363_._3_._peg_._1191, 525363_._3_._peg_._1192, 525363_._3_._peg_._1189, 525363_._3_._peg_._1919, 525363_._3_._peg_._552, 525363_._3_._peg_._907, 525363_._3_._peg_._38, 525363_._3_._peg_._2018, 525363_._3_._peg_._1664, 525363_._3_._peg_._1665, 525363_._3_._peg_._142, 525363_._3_._peg_._1459, 525363_._3_._peg_._628, 525363_._3_._peg_._630, 525363_._3_._peg_._1966, 525363_._3_._peg_._1967, 525363_._3_._peg_._1970, 525363_._3_._peg_._953, 525363_._3_._peg_._1968, 525363_._3_._peg_._1969, 525363_._3_._peg_._1104, 525363_._3_._peg_._126, 525363_._3_._peg_._1598, 525363_._3_._peg_._1510, 525363_._3_._peg_._1020, 525363_._3_._peg_._1673, 525363_._3_._peg_._315, 525363_._3_._peg_._316, 525363_._3_._peg_._314, 525363_._3_._peg_._270, 525363_._3_._peg_._1746, 525363_._3_._peg_._2021, 525363_._3_._peg_._2019, 525363_._3_._peg_._2020, 525363_._3_._peg_._1625, 525363_._3_._peg_._307, 525363_._3_._peg_._1579, 525363_._3_._peg_._1837, 525363_._3_._peg_._311, 525363_._3_._peg_._530, 525363_._3_._peg_._1994, 525363_._3_._peg_._246, 525363_._3_._peg_._1736, 525363_._3_._peg_._1557, 525363_._3_._peg_._1025, 525363_._3_._peg_._1451, 525363_._3_._peg_._340, 525363_._3_._peg_._1370, 525363_._3_._peg_._1531, 525363_._3_._peg_._1532, 525363_._3_._peg_._1533, 525363_._3_._peg_._470, 525363_._3_._peg_._742, 525363_._3_._peg_._1538, 525363_._3_._peg_._320, 525363_._3_._peg_._912, 525363_._3_._peg_._828, 525363_._3_._peg_._605, 525363_._3_._peg_._717

Subsystem: Transport